Metabolic pathways - Antennarius striatus (striated frogfish) (part 12 of 13)
KEGG pathway astr01100
Organism: Antennarius striatus (striated frogfish) (Eukaryotes > Animals > Fishes > other Teleostei)
Derived from the reference map by orthology, which does not show that the pathway is active here.

Further reactions
- beta-D-Fructose 2,6-bisphosphate <=> beta-D-Fructose 6-phosphate. beta-D-Fructose 2,6-bisphosphate + H2O <=> beta-D-Fructose 6-phosphate + Orthophosphate (R02731, EC 3.1.3.46). Catalysed by 6-phosphofructo-2-kinase / fructose-2,6-biphosphatase 3: pfkfb3 (137589225); fructose-2,6-bisphosphatase: tigarb (137589286), tigara (137593501).
- beta-D-Fructose 6-phosphate <=> alpha-D-Glucose 6-phosphate. alpha-D-Glucose 6-phosphate <=> beta-D-Fructose 6-phosphate (R02740, EC 5.3.1.9). Catalysed by glucose-6-phosphate isomerase: gpia, gpib.
- 2-Deoxy-D-ribose 1-phosphate <=> 2-Deoxy-D-ribose 5-phosphate (R02749, EC 5.4.2.7). Catalysed by phosphoglucomutase / phosphopentomutase: pgm2.
- 2-Deoxy-D-ribose 5-phosphate <=> D-Glyceraldehyde 3-phosphate. 2-Deoxy-D-ribose 5-phosphate <=> D-Glyceraldehyde 3-phosphate + Acetaldehyde (R01066, EC 4.1.2.4). Catalysed by deoxyribose-phosphate aldolase: dera (137589208).
- 2-Deoxy-D-ribose 5-phosphate <=> Deoxyribose. 2-Deoxy-D-ribose 5-phosphate + ADP <=> Deoxyribose + ATP (R02750, EC 2.7.1.15). Catalysed by ribokinase: rbks.
- 3-Oxoacyl-[acyl-carrier protein] <=> (3R)-3-Hydroxyacyl-[acyl-carrier protein]. (3R)-3-Hydroxyacyl-[acyl-carrier protein] + NADP+ <=> 3-Oxoacyl-[acyl-carrier protein] + NADPH + H+ (R02767, EC 1.1.1.-). Catalysed by carbonyl reductase 4 / 3-oxoacyl-[acyl-carrier protein] reductase beta subunit: cbr4.
- (3R)-3-Hydroxyacyl-[acyl-carrier protein] <=> trans-2,3-Dehydroacyl-[acyl-carrier protein]. (3R)-3-Hydroxyacyl-[acyl-carrier protein] <=> trans-2,3-Dehydroacyl-[acyl-carrier protein] + H2O (R10208, EC 4.2.1.-). Catalysed by 3-hydroxyacyl-thioester dehydratase, animal type: rpp14.
- P1,P4-Bis(5'-xanthosyl) tetraphosphate <=> XTP. P1,P4-Bis(5'-xanthosyl) tetraphosphate + H2O <=> XTP + Xanthosine 5'-phosphate (R02805, EC 3.6.1.17). Catalysed by bis(5'-nucleosidyl)-tetraphosphatase: nudt2.
- XTP <=> Xanthosine 5'-phosphate. XTP + H2O <=> Xanthosine 5'-phosphate + Diphosphate (R02720, EC 3.6.1.66). Catalysed by XTP/dITP diphosphohydrolase: itpa.
- 21-Deoxycortisol <=> Cortisol. 21-Deoxycortisol + [Reduced NADPH---hemoprotein reductase] + Oxygen <=> Cortisol + [Oxidized NADPH---hemoprotein reductase] + H2O (R02838, EC 1.14.14.16). Catalysed by steroid 21-monooxygenase: cyp21a2.
- 5-Hydroxyindoleacetaldehyde <=> Serotonin. Serotonin + H2O + Oxygen <=> 5-Hydroxyindoleacetaldehyde + Ammonia + Hydrogen peroxide (R02908, EC 1.4.3.4). Catalysed by monoamine oxidase: maoa, si:ch211-127i16.2.
- Pantetheine <=> Pantetheine 4'-phosphate. ATP + Pantetheine <=> ADP + Pantetheine 4'-phosphate (R02971, EC 2.7.1.33). Catalysed by type II pantothenate kinase: pank1a, pank2.
- Leukotriene B4 <=> Leukotriene A4. Leukotriene A4 + H2O <=> Leukotriene B4 (R03057, EC 3.3.2.6). Catalysed by leukotriene-A4 hydrolase: lta4h (137588992).
- Leukotriene A4 <=> 5(S)-HPETE. 5(S)-HPETE <=> Leukotriene A4 + H2O (R03058, EC 1.13.11.34). Catalysed by arachidonate 5-lipoxygenase: alox5a (137603452).
- 5(S)-HPETE <=> Arachidonate. Arachidonate + Oxygen <=> 5(S)-HPETE (R01595, EC 1.13.11.34). Catalysed by arachidonate 5-lipoxygenase: alox5a.
- 5(S)-HPETE <=> 5(S)-HETE. 2 Glutathione + 5(S)-HPETE <=> Glutathione disulfide + 5(S)-HETE + H2O (R07034, EC 1.11.1.12). Catalysed by phospholipid-hydroperoxide glutathione peroxidase: gpx4a, 137611999.
- 3-Mercaptolactate <=> Mercaptopyruvate. 3-Mercaptolactate + NAD+ <=> Mercaptopyruvate + NADH + H+ (R03104, EC 1.1.1.27). Catalysed by L-lactate dehydrogenase: ldhba, ldha, ldhbb.
- N-Formyl-L-aspartate <=> L-Aspartate. N-Formyl-L-aspartate + H2O <=> Formate + L-Aspartate (R00526, EC 3.5.1.15). Catalysed by aspartoacylase: aspa.
- 4-Trimethylammoniobutanal <=> 4-Trimethylammoniobutanoate. 4-Trimethylammoniobutanal + NAD+ + H2O <=> 4-Trimethylammoniobutanoate + NADH + H+ (R03283, EC 1.2.1.3, 1.2.1.47). Catalysed by aldehyde dehydrogenase (NAD+): 137596300, 137596302, 137601559, aldh3a2b, aldh16a1; aldehyde dehydrogenase family 9 member A1: aldh9a1a.1, 137611913; aldehyde dehydrogenase family 7 member A1: aldh7a1.
- 4-Trimethylammoniobutanoate <=> Carnitine. 4-Trimethylammoniobutanoate + 2-Oxoglutarate + Oxygen <=> Carnitine + Succinate + CO2 (R02397, EC 1.14.11.1). Catalysed by gamma-butyrobetaine dioxygenase: 137592816, 137597139.
- Pseudouridine <=> Pseudouridine 5'-phosphate. ATP + Pseudouridine <=> ADP + Pseudouridine 5'-phosphate (R03315, EC 2.7.1.83). Catalysed by pseudouridylate synthase / pseudouridine kinase: zgc:136858.
- D-myo-Inositol 1,3-bisphosphate <=> Inositol 1-phosphate. D-myo-Inositol 1,3-bisphosphate + H2O <=> Inositol 1-phosphate + Orthophosphate (R03330, EC 3.1.3.64). Catalysed by myotubularin: mtm1.
- Protein lysine <=> Procollagen 5-hydroxy-L-lysine. Protein lysine + 2-Oxoglutarate + Oxygen <=> Procollagen 5-hydroxy-L-lysine + Succinate + CO2 (R03376, EC 1.14.11.4). Catalysed by procollagen-lysine,2-oxoglutarate 5-dioxygenase 1: plod1a (137605242); procollagen-lysine,2-oxoglutarate 5-dioxygenase 2: plod2 (137614138); lysyl hydroxylase/galactosyltransferase/glucosyltransferase: plod3 (137590682).
- Procollagen 5-hydroxy-L-lysine <=> 5-(D-Galactosyloxy)-L-lysine-procollagen. UDP-alpha-D-galactose + Procollagen 5-hydroxy-L-lysine <=> UDP + 5-(D-Galactosyloxy)-L-lysine-procollagen (R03380, EC 2.4.1.50). Catalysed by collagen beta-1,O-galactosyltransferase: colgalt2b (137599106), cercam (137608175), colgalt1a (137609435); lysyl hydroxylase/galactosyltransferase/glucosyltransferase: plod3.
- L-Hydroxylysine <=> 5-Phosphooxy-L-lysine. GTP + L-Hydroxylysine <=> GDP + 5-Phosphooxy-L-lysine (R03378, EC 2.7.1.81). Catalysed by hydroxylysine kinase: 137599255, 137599256.
- 5-Phosphooxy-L-lysine <=> L-2-Aminoadipate 6-semialdehyde. 5-Phosphooxy-L-lysine + H2O <=> L-2-Aminoadipate 6-semialdehyde + Ammonia + Orthophosphate (R10270, EC 4.2.3.134). Catalysed by 5-phosphonooxy-L-lysine phospho-lyase: phykpl (137602727).
- 1-(1-Alkenyl)-sn-glycero-3-phosphoethanolamine <=> sn-Glycero-3-phosphoethanolamine. 1-(1-Alkenyl)-sn-glycero-3-phosphoethanolamine + H2O <=> Aldehyde + sn-Glycero-3-phosphoethanolamine (R03415, EC 3.3.2.2). Catalysed by alkenylglycerophosphocholine hydrolase: tmem86a (137594483), tmem86b (137609495).
- N6,N6,N6-Trimethyl-L-lysine <=> (3S)-3-Hydroxy-N6,N6,N6-trimethyl-L-lysine. N6,N6,N6-Trimethyl-L-lysine + 2-Oxoglutarate + Oxygen <=> (3S)-3-Hydroxy-N6,N6,N6-trimethyl-L-lysine + Succinate + CO2 (R03451, EC 1.14.11.8). Catalysed by trimethyllysine dioxygenase: 137606191, 137606761.
- 1D-myo-Inositol 3,4,5,6-tetrakisphosphate <=> 1D-myo-Inositol 1,3,4,5,6-pentakisphosphate. ATP + 1D-myo-Inositol 3,4,5,6-tetrakisphosphate <=> ADP + 1D-myo-Inositol 1,3,4,5,6-pentakisphosphate (R03479, EC 2.7.1.134). Catalysed by inositol-1,3,4-trisphosphate 5/6-kinase / inositol-tetrakisphosphate 1-kinase: 137596604, itpk1b.
- Phylloquinone <=> Vitamin K1 epoxide. Phylloquinone + Oxidized dithiothreitol + H2O <=> Vitamin K1 epoxide + Dithiothreitol (R03511, EC 1.17.4.4). Catalysed by vitamin-K-epoxide reductase (warfarin-sensitive): vkorc1 (137588781), vkorc1l1 (137605781).
- Vitamin K1 epoxide <=> Phylloquinol. Gla protein + Vitamin K1 epoxide + H2O <=> Gla protein precursor + Phylloquinol + CO2 + Oxygen (R05144, EC 4.1.1.90). Catalysed by vitamin K-dependent gamma-carboxylase: ggcx (137608296).
- 2-Hydroxyglutarate <=> 2-Oxoglutarate. 2-Hydroxyglutarate + FAD <=> 2-Oxoglutarate + FADH2 (R03534, EC 1.1.99.2). Catalysed by 2-hydroxyglutarate dehydrogenase: l2hgdh (137610542).
- Carbamate <=> Carbamoyl phosphate. ATP + Carbamate <=> ADP + Carbamoyl phosphate (R01395, EC 6.3.5.5). Catalysed by carbamoyl-phosphate synthase / aspartate carbamoyltransferase / dihydroorotase: cad.
- L-Selenocysteine <=> L-Alanine + Hydrogen selenide. L-Selenocysteine + Reduced acceptor <=> Hydrogen selenide + L-Alanine + Acceptor (R03599, EC 4.4.1.16). Catalysed by selenocysteine lyase: scly (137599280).
- Hydrogen selenide <=> Selenophosphoric acid. ATP + Hydrogen selenide + H2O <=> AMP + Selenophosphoric acid + Orthophosphate (R03595, EC 2.7.9.3). Catalysed by selenide, water dikinase: sephs1 (137593981), sephs3 (137607182).
- Selenophosphoric acid <=> L-Selenocysteinyl-tRNA(Sec). O-Phosphoseryl-tRNA(Sec) + Selenophosphoric acid + H2O <=> L-Selenocysteinyl-tRNA(Sec) + 2 Orthophosphate (R08224, EC 2.9.1.2). Catalysed by O-phospho-L-seryl-tRNASec:L-selenocysteinyl-tRNA synthase: sepsecs (137590433).
- Linoleate <=> Phosphatidylcholine. Phosphatidylcholine + H2O <=> 1-Acyl-sn-glycero-3-phosphocholine + Linoleate (R07064, EC 3.1.1.4). Catalysed by secretory phospholipase A2: pla2g1b, proca1, 137600079, pla2g12a, pla2g12b, pla2g3, 137608613, pla2g10; phospholipase B1, membrane-associated: 137610988, si:dkey-177p2.18, 137613763; cytosolic phospholipase A2: pla2g4ab, pla2g4f.1, 137609756; calcium-independent phospholipase A2: pla2g6; HRAS-like suppressor 3: plaat1l, 137602489, 137608906.
- Glutaminyl-tRNA <=> L-Glutamine. ATP + L-Glutamine + tRNA(Gln) <=> AMP + Diphosphate + Glutaminyl-tRNA (R03652, EC 6.1.1.18). Catalysed by glutaminyl-tRNA synthetase: qars1 (137607283).
- L-Dopachrome <=> 5,6-Dihydroxyindole-2-carboxylate (R03673, EC 5.3.3.12). Catalysed by dopachrome tautomerase: dct (137605117).
- 5,6-Dihydroxyindole-2-carboxylate <=> 5,6-Indolequinone-2-carboxylic acid. 2 5,6-Dihydroxyindole-2-carboxylate + Oxygen <=> 2 5,6-Indolequinone-2-carboxylic acid + 2 H2O (R08965, EC 1.14.18.-). Catalysed by tyrosinase-related protein 1: 137590647, tyrp1b (137600510).
- 5,6-Dihydroxyindole <=> Indole-5,6-quinone. 2 5,6-Dihydroxyindole + Oxygen <=> 2 Indole-5,6-quinone + 2 H2O (R04884, EC 1.14.18.1). Catalysed by tyrosinase: tyr, 137606556.
- 2-Dehydro-3-deoxy-L-fuconate <=> L-Fuconate. L-Fuconate <=> 2-Dehydro-3-deoxy-L-fuconate + H2O (R03688, EC 4.2.1.68). Catalysed by L-fuconate dehydratase: enosf1 (137587823).
- Aminoacetone <=> Methylglyoxal. Aminoacetone + H2O + Oxygen <=> Methylglyoxal + Ammonia + Hydrogen peroxide (R02529, EC 1.4.3.21, 1.4.3.4). Catalysed by monoamine oxidase: maoa, si:ch211-127i16.2; primary-amine oxidase: 137609421, aoc2.
- Linoleoyl-CoA <=> gamma-Linolenoyl-CoA. Linoleoyl-CoA + 2 Ferrocytochrome b5 + Oxygen + 2 H+ <=> gamma-Linolenoyl-CoA + 2 Ferricytochrome b5 + 2 H2O (R03814, EC 1.14.19.3). Catalysed by acyl-CoA 6-desaturase (Delta-6 desaturase): fads2 (137593460).
- Phylloquinone <=> Phylloquinol. Phylloquinone + NADH + H+ <=> Phylloquinol + NAD+ (R03816, EC 1.6.5.2). Catalysed by NAD(P)H dehydrogenase (quinone): nqo1, 137604582.
- Tryparedoxin <=> Tryparedoxin disulfide. 2'-Deoxyribonucleoside diphosphate + Tryparedoxin disulfide + H2O <=> Ribonucleoside diphosphate + Tryparedoxin (R08363, EC 1.17.4.1). Catalysed by ribonucleoside-diphosphate reductase subunit M1: 137596545, 137606148; ribonucleoside-diphosphate reductase subunit M2: rrm2b, 137613498, 137613666.
- Protein lysine <=> Protein N6-methyl-L-lysine. Protein lysine + S-Adenosyl-L-methionine <=> Protein N6-methyl-L-lysine + S-Adenosyl-L-homocysteine (R03875, EC 2.1.1.354, 2.1.1.355, 2.1.1.356, 2.1.1.357, 2.1.1.359, 2.1.1.360, 2.1.1.361, 2.1.1.364, 2.1.1.367, 2.1.1.370, 2.1.1.371, 2.1.1.60). Catalysed by [histone H3]-lysine9 N-methyltransferase (ecotropic virus integration site 1 protein): mecom (137596419); [histone H3]-lysine4 N-trimethyltransferase ASH1L: 137601577, ash1l (137607495); [histone H3]-lysine4 N-trimethyltransferase MLL1: kmt2a (137596227); [histone H3]-lysine4 N-trimethyltransferase MLL2: kmt2d (137603388); [histone H3]-lysine4 N-trimethyltransferase MLL3: kmt2cb (137612884), 137614016; [histone H3]-lysine4 N-trimethyltransferase MLL5: kmt2e (137589102); [histone H3]-lysine9 N-trimethyltransferase SUV39H: 137589100; [histone H3]-lysine9 N-trimethyltransferase EHMT: ehmt1a (137592742), ehmt2 (137607875), ehmt1b (137608669); [histone H3]-lysine4 N-trimethyltransferase SETD1: setd1ba (137608437), setd1a (137609261); [histone H3]-lysine36 N-trimethyltransferase: setd2 (137602020); [histone H3]-lysine36 N-dimethyltransferase NSD2: nsd2 (137610806); [histone H3]-lysine4 N-dimethyltransferase / [histone H3]-lysine27 N-dimethyltransferase: nsd3 (137592295); [histone H3]-lysine4/36 N-trimethyltransferase SMYD: smyd1b (137592484), smyd3 (137599198), smyd2a (137599781), 137608514, 137613900; [histone H3]-lysine79 N-trimethyltransferase: dot1l (137598493); [histone H4]-lysine20 N-methyltransferase SETD8: kmt5ab (137592904), kmt5aa (137608272); [histone H3]-lysine27 N-trimethyltransferase EZH2: ezh2 (137587546); [histone H3]-lysine4 N-methyltransferase: setd7 (137602459); [histone H3]-lysine9 N-trimethyltransferase PRDM2: prdm2b (137595676), prdm2a (137612444); [histone H3]-lysine36 N-dimethyltransferase SETMAR: setmar (137595605); [histone H3]-lysine4 N-trimethyltransferase MLL4: kmt2bb (137602067), kmt2ba (137607821); [histone H3]-lysine36 N-dimethyltransferase NSD1: nsd1a (137602758), nsd1b (137605771); [histone H3]-lysine27 N-trimethyltransferase EZH1: ezh1 (137610337); [histone H3]-lysine9 N-trimethyltransferase SETDB2: 137591496, 137591683, 137591684; calmodulin-lysine N-methyltransferase: camkmt (137604221); [histone H4]-lysine20 N-methyltransferase PRDM6: prdm6 (137592154); [histone H3]-lysine4 N-trimethyltransferase PRDM7/9: prdm9 (137588137); [histone H3]-lysine9 N-methyltransferase: prdm16 (137602440).
- Protein N6-methyl-L-lysine <=> Protein N6,N6-dimethyl-L-lysine. S-Adenosyl-L-methionine + Protein N6-methyl-L-lysine <=> S-Adenosyl-L-homocysteine + Protein N6,N6-dimethyl-L-lysine (R04866, EC 2.1.1.354, 2.1.1.355, 2.1.1.356, 2.1.1.357, 2.1.1.359, 2.1.1.360, 2.1.1.362, 2.1.1.370, 2.1.1.371, 2.1.1.60). Catalysed by [histone H3]-lysine4 N-trimethyltransferase ASH1L: 137601577, ash1l; [histone H3]-lysine4 N-trimethyltransferase MLL1: kmt2a; [histone H3]-lysine4 N-trimethyltransferase MLL2: kmt2d; [histone H3]-lysine4 N-trimethyltransferase MLL3: kmt2cb, 137614016; [histone H3]-lysine4 N-trimethyltransferase MLL5: kmt2e; [histone H3]-lysine9 N-trimethyltransferase SUV39H: 137589100; [histone H3]-lysine9 N-trimethyltransferase EHMT: ehmt1a, ehmt2, ehmt1b; [histone H3]-lysine4 N-trimethyltransferase SETD1: setd1ba, setd1a; [histone H3]-lysine36 N-trimethyltransferase: setd2; [histone H3]-lysine36 N-dimethyltransferase NSD2: nsd2; [histone H3]-lysine4 N-dimethyltransferase / [histone H3]-lysine27 N-dimethyltransferase: nsd3; [histone H3]-lysine4/36 N-trimethyltransferase SMYD: smyd1b, smyd3, smyd2a, 137608514, 137613900; [histone H3]-lysine79 N-trimethyltransferase: dot1l; [histone H4]-N-methyl-L-lysine20 N-methyltransferase: kmt5b (137599218), kmt5c (137609945); [histone H3]-lysine27 N-trimethyltransferase EZH2: ezh2; [histone H3]-lysine9 N-trimethyltransferase PRDM2: prdm2b, prdm2a; [histone H3]-lysine36 N-dimethyltransferase SETMAR: setmar; [histone H3]-lysine4 N-trimethyltransferase MLL4: kmt2bb, kmt2ba; [histone H3]-lysine36 N-dimethyltransferase NSD1: nsd1a, nsd1b; [histone H3]-lysine27 N-trimethyltransferase EZH1: ezh1; [histone H3]-lysine9 N-trimethyltransferase SETDB2: 137591496, 137591683, 137591684; calmodulin-lysine N-methyltransferase: camkmt; [histone H3]-lysine4 N-trimethyltransferase PRDM7/9: prdm9.
- Protein N6,N6-dimethyl-L-lysine <=> Protein N6,N6,N6-trimethyl-L-lysine. S-Adenosyl-L-methionine + Protein N6,N6-dimethyl-L-lysine <=> S-Adenosyl-L-homocysteine + Protein N6,N6,N6-trimethyl-L-lysine (R04867, EC 2.1.1.354, 2.1.1.355, 2.1.1.356, 2.1.1.359, 2.1.1.360, 2.1.1.366, 2.1.1.60). Catalysed by [histone H3]-lysine4 N-trimethyltransferase ASH1L: 137601577, ash1l; [histone H3]-lysine4 N-trimethyltransferase MLL1: kmt2a; [histone H3]-lysine4 N-trimethyltransferase MLL2: kmt2d; [histone H3]-lysine4 N-trimethyltransferase MLL3: kmt2cb, 137614016; [histone H3]-lysine4 N-trimethyltransferase MLL5: kmt2e; [histone H3]-lysine9 N-trimethyltransferase SUV39H: 137589100; [histone H3]-lysine9 N-trimethyltransferase EHMT: ehmt1a, ehmt2, ehmt1b; [histone H3]-N6,N6-dimethyl-lysine9 N-methyltransferase: setdb1b (137601228); [histone H3]-lysine4 N-trimethyltransferase SETD1: setd1ba, setd1a; [histone H3]-lysine36 N-trimethyltransferase: setd2; [histone H3]-lysine36 N-dimethyltransferase NSD2: nsd2; [histone H3]-lysine4 N-dimethyltransferase / [histone H3]-lysine27 N-dimethyltransferase: nsd3; [histone H3]-lysine4/36 N-trimethyltransferase SMYD: smyd1b, smyd3, smyd2a, 137608514, 137613900; [histone H3]-lysine79 N-trimethyltransferase: dot1l; [histone H3]-lysine27 N-trimethyltransferase EZH2: ezh2; [histone H3]-lysine9 N-trimethyltransferase PRDM2: prdm2b, prdm2a; [histone H3]-lysine4 N-trimethyltransferase MLL4: kmt2bb, kmt2ba; [histone H3]-lysine36 N-dimethyltransferase NSD1: nsd1a, nsd1b; [histone H3]-lysine27 N-trimethyltransferase EZH1: ezh1; [histone H3]-lysine9 N-trimethyltransferase SETDB2: 137591496, 137591683, 137591684; calmodulin-lysine N-methyltransferase: camkmt; [histone H3]-lysine4 N-trimethyltransferase PRDM7/9: prdm9.
- Glutaminyl-tRNA <=> L-Glutamyl-tRNA(Gln). Glutaminyl-tRNA + L-Glutamate + Orthophosphate + ADP <=> L-Glutamyl-tRNA(Gln) + L-Glutamine + ATP + H2O (R03905, EC 6.3.5.7). Catalysed by aspartyl-tRNA(Asn)/glutamyl-tRNA(Gln) amidotransferase subunit A: qrsl1 (137611141); aspartyl-tRNA(Asn)/glutamyl-tRNA(Gln) amidotransferase subunit B: gatb (137600352); aspartyl-tRNA(Asn)/glutamyl-tRNA(Gln) amidotransferase subunit C: gatc (137592945).
- Chondroitin <=> Dermatan (R04104, EC 5.1.3.19). Catalysed by chondroitin-glucuronate 5-epimerase: 137587856, dse (137613855).
- 3-Hydroxyisovaleryl-CoA <=> 3-Methylcrotonyl-CoA. 3-Hydroxyisovaleryl-CoA <=> 3-Methylcrotonyl-CoA + H2O (R04137, EC 4.2.1.17). Catalysed by enoyl-CoA hydratase: echs1; enoyl-CoA hydratase / 3-hydroxyacyl-CoA dehydrogenase / 3,2-trans-enoyl-CoA isomerase: ehhadh; enoyl-CoA hydratase / long-chain 3-hydroxyacyl-CoA dehydrogenase: hadhab.
- 2-Acyl-1-alkyl-sn-glycero-3-phosphate <=> 1-Alkyl-2-acylglycerol. 2-Acyl-1-alkyl-sn-glycero-3-phosphate + H2O <=> 1-Alkyl-2-acylglycerol + Orthophosphate (R04162, EC 3.1.3.4). Catalysed by phospholipid phosphatase: 137592335, plpp3, plpp2b, 137608308, ppap2d, 137610594, 137612642.
- Globoside <=> alpha-D-Galactosyl-(1->4)-beta-D-galactosyl-(1->4)-beta-D-glucosyl-(1<->1)-ceramide. alpha-D-Galactosyl-(1->4)-beta-D-galactosyl-(1->4)-beta-D-glucosyl-(1<->1)-ceramide + N-Acetyl-D-galactosamine <=> Globoside + H2O (R04184, EC 3.2.1.52). Catalysed by hexosaminidase: hexa, hexb.
- alpha-D-Galactosyl-(1->4)-beta-D-galactosyl-(1->4)-beta-D-glucosyl-(1<->1)-ceramide <=> Lactosylceramide. alpha-D-Galactosyl-(1->4)-beta-D-galactosyl-(1->4)-beta-D-glucosyl-(1<->1)-ceramide + H2O <=> D-Galactose + Lactosylceramide (R03618, EC 3.2.1.22). Catalysed by alpha-galactosidase: gla.
- (2S,3S)-3-Hydroxy-2-methylbutanoyl-CoA <=> 2-Methylacetoacetyl-CoA. (2S,3S)-3-Hydroxy-2-methylbutanoyl-CoA + NAD+ <=> 2-Methylacetoacetyl-CoA + NADH + H+ (R04203, EC 1.1.1.178, 1.1.1.35). Catalysed by 3-hydroxyacyl-CoA dehydrogenase: hadh; enoyl-CoA hydratase / 3-hydroxyacyl-CoA dehydrogenase / 3,2-trans-enoyl-CoA isomerase: ehhadh; 3-hydroxyacyl-CoA dehydrogenase / 3-hydroxy-2-methylbutyryl-CoA dehydrogenase: hsd17b10 (137607984).
- (2S,3S)-3-Hydroxy-2-methylbutanoyl-CoA <=> 2-Methylbut-2-enoyl-CoA. (2S,3S)-3-Hydroxy-2-methylbutanoyl-CoA <=> 2-Methylbut-2-enoyl-CoA + H2O (R04204, EC 4.2.1.17). Catalysed by enoyl-CoA hydratase: echs1; enoyl-CoA hydratase / 3-hydroxyacyl-CoA dehydrogenase / 3,2-trans-enoyl-CoA isomerase: ehhadh; enoyl-CoA hydratase / long-chain 3-hydroxyacyl-CoA dehydrogenase: hadhab.
- 2-Methylbut-2-enoyl-CoA <=> (S)-2-Methylbutanoyl-CoA. (S)-2-Methylbutanoyl-CoA + Acceptor <=> 2-Methylbut-2-enoyl-CoA + Reduced acceptor (R03172, EC 1.3.8.1, 1.3.8.5, 1.3.8.7). Catalysed by butyryl-CoA dehydrogenase: acads; acyl-CoA dehydrogenase: acadm; short-chain 2-methylacyl-CoA dehydrogenase: acadsb.
- 2-Aminoethylphosphonate <=> CMP-2-aminoethylphosphonate. CTP + 2-Aminoethylphosphonate <=> Diphosphate + CMP-2-aminoethylphosphonate (R04247, EC 2.7.7.14). Catalysed by ethanolamine-phosphate cytidylyltransferase: pcyt2, 137609682.
- CMP-2-aminoethylphosphonate <=> Diacylglyceryl-2-aminoethylphosphonate. CMP-2-aminoethylphosphonate + 1,2-Diacyl-sn-glycerol <=> CMP + Diacylglyceryl-2-aminoethylphosphonate (R04920, EC 2.7.8.1). Catalysed by ethanolaminephosphotransferase: selenoi; choline/ethanolamine phosphotransferase: cept1b.
- trans-3-Hydroxy-L-proline <=> 1-Pyrroline-2-carboxylate. trans-3-Hydroxy-L-proline <=> 1-Pyrroline-2-carboxylate + H2O (R04374, EC 4.2.1.77). Catalysed by trans-L-3-hydroxyproline dehydratase: 137613076.
- 1-(1-Alkenyl)-sn-glycero-3-phosphoethanolamine <=> O-1-Alk-1-enyl-2-acyl-sn-glycero-3-phosphoethanolamine. Acyl-CoA + 1-(1-Alkenyl)-sn-glycero-3-phosphoethanolamine <=> CoA + O-1-Alk-1-enyl-2-acyl-sn-glycero-3-phosphoethanolamine (R04413, EC 2.3.1.121). Catalysed by lysophospholipid acyltransferase: lpcat4.
- O-1-Alk-1-enyl-2-acyl-sn-glycero-3-phosphoethanolamine <=> 1-Alkyl-2-acylglycerophosphoethanolamine. 1-Alkyl-2-acylglycerophosphoethanolamine + 2 Ferrocytochrome b5 + Oxygen + 2 H+ <=> O-1-Alk-1-enyl-2-acyl-sn-glycero-3-phosphoethanolamine + 2 Ferricytochrome b5 + 2 H2O (R04571, EC 1.14.19.77). Catalysed by plasmanylethanolamine desaturase: peds1b (137607094).
- O-1-Alk-1-enyl-2-acyl-sn-glycero-3-phosphoethanolamine <=> 1-Alkenyl-2-acylglycerol. O-1-Alk-1-enyl-2-acyl-sn-glycero-3-phosphoethanolamine + CMP <=> 1-Alkenyl-2-acylglycerol + CDP-ethanolamine (R07384, EC 2.7.8.1). Catalysed by ethanolaminephosphotransferase: selenoi; choline/ethanolamine phosphotransferase: cept1b.
- O-1-Alk-1-enyl-2-acyl-sn-glycero-3-phosphoethanolamine <=> 2-Acyl-1-(1-alkenyl)-sn-glycero-3-phosphate. O-1-Alk-1-enyl-2-acyl-sn-glycero-3-phosphoethanolamine + H2O <=> 2-Acyl-1-(1-alkenyl)-sn-glycero-3-phosphate + Ethanolamine (R07385, EC 3.1.4.4). Catalysed by phospholipase D1/2: pld2, pld1a; phospholipase D3/4: pld3, pld7, 137610505.
- Phosphatidylinositol-3,4,5-trisphosphate <=> 1-Phosphatidyl-D-myo-inositol 4,5-bisphosphate. Phosphatidylinositol-3,4,5-trisphosphate + H2O <=> 1-Phosphatidyl-D-myo-inositol 4,5-bisphosphate + Orthophosphate (R04513, EC 3.1.3.67). Catalysed by phosphatidylinositol-3,4,5-trisphosphate 3-phosphatase and dual-specificity protein phosphatase PTEN: ptenb, ptena.
- Phosphatidylinositol-3,4,5-trisphosphate <=> 1-Phosphatidyl-D-myo-inositol 4,5-bisphosphate. ATP + 1-Phosphatidyl-D-myo-inositol 4,5-bisphosphate <=> ADP + Phosphatidylinositol-3,4,5-trisphosphate (R04545, EC 2.7.1.153). Catalysed by phosphatidylinositol-4,5-bisphosphate 3-kinase catalytic subunit alpha/beta/delta: zgc:158659 (137590905), pik3cb (137596410), 137598942, pik3cd (137609503), 137611966; phosphatidylinositol-4,5-bisphosphate 3-kinase catalytic subunit gamma: si:rp71-17i16.5 (137588163), pik3cg (137589109).
- D-Galactosyl-N-acetyl-D-galactosaminyl-(N-acetylneuraminyl)-D-galactosyl-D-glucosylceramide <=> N-Acetyl-D-galactosaminyl-(N-acetylneuraminyl)-D-galactosyl-D-glucosylceramide. D-Galactosyl-N-acetyl-D-galactosaminyl-(N-acetylneuraminyl)-D-galactosyl-D-glucosylceramide + H2O <=> N-Acetyl-D-galactosaminyl-(N-acetylneuraminyl)-D-galactosyl-D-glucosylceramide + D-Galactose (R04633, EC 3.2.1.23). Catalysed by beta-galactosidase: glb1.
- N-Acetyl-D-galactosaminyl-(N-acetylneuraminyl)-D-galactosyl-D-glucosylceramide <=> GM3. N-Acetyl-D-galactosaminyl-(N-acetylneuraminyl)-D-galactosyl-D-glucosylceramide + H2O <=> GM3 + N-Acetyl-D-galactosamine (R04586, EC 3.2.1.52). Catalysed by hexosaminidase: hexa, hexb.
- GM3 <=> Lactosylceramide. Lactosylceramide + N-Acetylneuraminate <=> GM3 + H2O (R03491, EC 3.2.1.18). Catalysed by sialidase-1: neu1; sialidase-2/3/4: neu4, 137600622, 137606116.
- 17alpha,21-Dihydroxy-5beta-pregnane-3,11,20-trione <=> Cortisone. 17alpha,21-Dihydroxy-5beta-pregnane-3,11,20-trione + NADP+ <=> Cortisone + NADPH + H+ (R02893, EC 1.3.1.3). Catalysed by 3-oxo-5-beta-steroid 4-dehydrogenase: 137589328, 137593835.
- Dihydrocortisol <=> Cortisol. Dihydrocortisol + NADP+ <=> Cortisol + NADPH + H+ (R02841, EC 1.3.1.3). Catalysed by 3-oxo-5-beta-steroid 4-dehydrogenase: 137589328, 137593835.
- 21-Deoxycortisol <=> 11beta-Hydroxyprogesterone. 21-Deoxycortisol + [Oxidized NADPH---hemoprotein reductase] + H2O <=> 11beta-Hydroxyprogesterone + [Reduced NADPH---hemoprotein reductase] + Oxygen (R04852, EC 1.14.14.19). Catalysed by steroid 17alpha-monooxygenase / 17alpha-hydroxyprogesterone deacetylase: cyp17a2, cyp17a1.
- 5-Hydroxyindoleacetaldehyde <=> 5-Hydroxyindoleacetate. 5-Hydroxyindoleacetaldehyde + NAD+ + H2O <=> 5-Hydroxyindoleacetate + H+ + NADH (R04903, EC 1.2.1.3). Catalysed by aldehyde dehydrogenase (NAD+): 137596300, 137596302, 137601559, aldh3a2b, aldh16a1; aldehyde dehydrogenase family 9 member A1: aldh9a1a.1, 137611913; aldehyde dehydrogenase family 7 member A1: aldh7a1.
- 5-Hydroxyindoleacetaldehyde <=> 5-Hydroxyindoleacetate. 5-Hydroxyindoleacetaldehyde + Oxygen + H2O <=> 5-Hydroxyindoleacetate + Hydrogen peroxide (R04904, EC 1.2.3.1). Catalysed by aldehyde oxidase: aox6.
- 5-Hydroxykynurenamine <=> 4,6-Dihydroxyquinoline. 5-Hydroxykynurenamine + H2O + Oxygen <=> 4,6-Dihydroxyquinoline + Ammonia + Hydrogen peroxide + H2O (R04908, EC 1.4.3.4). Catalysed by monoamine oxidase: maoa, si:ch211-127i16.2.
- 5-Hydroxykynurenamine <=> 5-Hydroxykynurenine. 5-Hydroxykynurenamine + CO2 <=> 5-Hydroxykynurenine (R04909, EC 4.1.1.28). Catalysed by aromatic-L-amino-acid/L-tryptophan decarboxylase: ddc.
- Se-Methyl-L-selenocysteine <=> Methaneselenol. Se-Methyl-L-selenocysteine + H2O <=> Pyruvate + Ammonia + Methaneselenol (R09366, EC 4.4.1.1, 4.4.1.13). Catalysed by kynurenine---oxoglutarate transaminase / cysteine-S-conjugate beta-lyase / glutamine---phenylpyruvate transaminase: 137598466, 137598467, 137598469, 137608067, 137608993, 137608995; cystathionine gamma-lyase: 137599370.
- L-Selenocystathionine <=> Selenohomocysteine. L-Selenocystathionine + H2O <=> Selenohomocysteine + Ammonia + Pyruvate (R04941, EC 4.4.1.13). Catalysed by kynurenine---oxoglutarate transaminase / cysteine-S-conjugate beta-lyase / glutamine---phenylpyruvate transaminase: 137598466, 137598467, 137598469, 137608067, 137608993, 137608995.
- Selenohomocysteine <=> L-Selenomethionine. Selenohomocysteine + 5-Methyltetrahydropteroyltri-L-glutamate <=> L-Selenomethionine + Tetrahydropteroyltri-L-glutamate (R09365, EC 2.1.1.13). Catalysed by 5-methyltetrahydrofolate--homocysteine methyltransferase: mtr.
- L-Selenomethionine <=> Methaneselenol. L-Selenomethionine + H2O <=> Methaneselenol + Ammonia + 2-Oxobutanoate (R04770, EC 4.4.1.1). Catalysed by cystathionine gamma-lyase: 137599370.
- L-Selenomethionine <=> Selenomethionyl-tRNA(Met). ATP + L-Selenomethionine + tRNA(Met) <=> AMP + Diphosphate + Selenomethionyl-tRNA(Met) (R04773, EC 6.1.1.10). Catalysed by methionyl-tRNA synthetase: mars1 (137595535), mars2 (137602309).
- D-Urobilinogen <=> Bilirubin beta-diglucuronide. Bilirubin beta-diglucuronide + 2 H2O + 3 Reduced acceptor <=> D-Urobilinogen + 2 D-Glucuronate + 3 Acceptor (R04979, EC 3.2.1.31). Catalysed by beta-glucuronidase: gusb.
- GA1 <=> GA2. GA1 + H2O <=> GA2 + D-Galactose (R05112, EC 3.2.1.23). Catalysed by beta-galactosidase: glb1.
- GA2 <=> Lactosylceramide. GA2 + H2O <=> Lactosylceramide + N-Acetyl-D-galactosamine (R03492, EC 3.2.1.52). Catalysed by hexosaminidase: hexa, hexb.
- trans-3-Chloroacrylic acid <=> trans-3-Chloroallyl aldehyde. trans-3-Chloroallyl aldehyde + H2O <=> trans-3-Chloroacrylic acid + 2 H+ (R05237, EC 1.2.1.3). Catalysed by aldehyde dehydrogenase (NAD+): 137596300, 137596302, 137601559, aldh3a2b, aldh16a1.
- trans-3-Chloroallyl aldehyde <=> trans-3-Chloro-2-propene-1-ol. trans-3-Chloro-2-propene-1-ol + NAD+ <=> trans-3-Chloroallyl aldehyde + NADH + H+ (R05233, EC 1.1.1.1). Catalysed by S-(hydroxymethyl)glutathione dehydrogenase / alcohol dehydrogenase: 137602839, 137610578, 137610764, 137610865, 137611267, 137611392.
- cis-3-Chloroacrylic acid <=> cis-3-Chloroallyl aldehyde. cis-3-Chloroallyl aldehyde + H2O <=> cis-3-Chloroacrylic acid + 2 H+ (R05238, EC 1.2.1.3). Catalysed by aldehyde dehydrogenase (NAD+): 137596300, 137596302, 137601559, aldh3a2b, aldh16a1.
- cis-3-Chloroallyl aldehyde <=> cis-3-Chloro-2-propene-1-ol. cis-3-Chloro-2-propene-1-ol + NAD+ <=> cis-3-Chloroallyl aldehyde + NADH + H+ (R05234, EC 1.1.1.1). Catalysed by S-(hydroxymethyl)glutathione dehydrogenase / alcohol dehydrogenase: 137602839, 137610578, 137610764, 137610865, 137611267, 137611392.
- Chloroacetic acid <=> Chloroacetaldehyde. Chloroacetaldehyde + NAD+ + H2O <=> Chloroacetic acid + NADH + H+ (R05286, EC 1.2.1.3). Catalysed by aldehyde dehydrogenase (NAD+): 137596300, 137596302, 137601559, aldh3a2b, aldh16a1.
- cis-2-Chloro-4-carboxymethylenebut-2-en-1,4-olide <=> 2-Chloromaleylacetate. cis-2-Chloro-4-carboxymethylenebut-2-en-1,4-olide + H2O <=> 2-Chloromaleylacetate (R05511, EC 3.1.1.45). Catalysed by carboxymethylenebutenolidase: cmbl.
- Reduced riboflavin <=> Riboflavin. Reduced riboflavin + NADP+ <=> Riboflavin + NADPH + H+ (R05707, EC 1.5.1.30). Catalysed by biliverdin reductase / flavin reductase: blvrb.
- 1-Phosphatidyl-1D-myo-inositol 3,5-bisphosphate <=> 1-Phosphatidyl-1D-myo-inositol 3-phosphate. ATP + 1-Phosphatidyl-1D-myo-inositol 3-phosphate <=> ADP + 1-Phosphatidyl-1D-myo-inositol 3,5-bisphosphate (R05802, EC 2.7.1.150). Catalysed by 1-phosphatidylinositol-3-phosphate 5-kinase: pikfyve (137604889).
- Sialyl-Tn antigen <=> Tn antigen. CMP-N-acetylneuraminate + Tn antigen <=> CMP + Sialyl-Tn antigen (R05911, EC 2.4.3.3). Catalysed by alpha-N-acetylgalactosaminide alpha-2,6-sialyltransferase (sialyltransferase 7A): st6galnac1.1.
- GT1aalpha <=> GD1a. CMP-N-acetylneuraminate + GD1a <=> CMP + GT1aalpha (R05945). Catalysed by N-acetylgalactosaminide alpha-2,6-sialyltransferase (sialyltransferase 7F): 137608996.
- GQ1balpha <=> GT1b. CMP-N-acetylneuraminate + GT1b <=> CMP + GQ1balpha (R05951). Catalysed by N-acetylgalactosaminide alpha-2,6-sialyltransferase (sialyltransferase 7F): 137608996.
